AGORA2 Vibrio furnissii NCTC 11218: Lipopolysaccharide biosynthesis
Organism: Vibrio furnissii NCTC 11218
30 reactions and 18 genes.

1. 3-deoxy-D-manno-octulosonic-acid 8-phosphate synthease, reversible (KDOPSr), EC 2.5.1.55
   D-Arabinose 5-phosphate + Water + Phosphoenolpyruvate ⇌ 3-Deoxy-D-manno-octulosonate 8-phosphate + hydrogenphosphate  (cytosol)
   Genes: g.3645.peg.787
   MetaNetX MNXR3176

2. 3-deoxy-manno-octulosonate-8-phosphatase (KDOPP), EC 3.1.3.45
   Water + 3-Deoxy-D-manno-octulosonate 8-phosphate → 3-Deoxy-D-manno-2-octulosonate + hydrogenphosphate  (cytosol)
   Genes: g.3645.peg.4270
   MetaNetX MNXR3175

3. 3-deoxy-manno-octulosonate cytidylyltransferase (KDOCT2), EC 2.7.7.38
   CTP + 3-Deoxy-D-manno-2-octulosonate → CMP-3-deoxy-D-manno-octulosonate + Diphosphate  (cytosol)
   Genes: g.3645.peg.1483 or (g.3645.peg.1293 or g.3645.peg.413)
   MetaNetX MNXR69298

4. 3-deoxy-D-manno-octulosonic acid transferase (CDOSKT), EC 2.4.99.13
   CMP-3-deoxy-D-manno-octulosonate + KDO-lipid IV(A) ⇌ CMP + proton + KDO(2)-lipid IV(A)  (cytosol)
   Genes: g.3645.peg.263
   MetaNetX MNXR3620

5. Endotoxin Synthesis (lauroyl transferase) (EDTXS1), EC 2.3.1.-
   Dodecanoyl-ACP (n-C12:0ACP) + KDO(2)-lipid IV(A) → acyl carrier protein + KDO(2)-lipid IV(A) with laurate  (cytosol)
   Genes: g.3645.peg.981
   MetaNetX MNXR37169

6. Endotoxin Synthesis (myristoyl transferase) (EDTXS2), EC 2.3.1.-
   KDO(2)-lipid IV(A) with laurate + Myristoyl-ACP (n-C14:0ACP) → acyl carrier protein + KDO(2)-lipid (A)  (cytosol)
   Genes: g.3645.peg.28
   MetaNetX MNXR26675

7. heptosyltransferase I (LPS core synthesis) (HEPT1), EC 2.4.1.-
   ADP-L-glycero-D-manno-heptose + KDO(2)-lipid (A) → ADP + proton + heptosyl-kdo2-lipidA  (cytosol)
   Genes: g.3645.peg.483
   MetaNetX MNXR2941

8. heptosyltransferase II (LPS core synthesis) (HEPT2), EC 2.4.1.-
   ADP-L-glycero-D-manno-heptose + heptosyl-kdo2-lipidA → ADP + proton + heptosyl-heptosyl-kdo2-lipidA  (cytosol)
   Genes: g.3645.peg.936
   MetaNetX MNXR2942

9. LPS heptose kinase I (LPS core synthesis) (HEPK1), EC 2.7.1.166
   ATP + heptosyl-heptosyl-kdo2-lipidA → ADP + proton + phospho-heptosyl-heptosyl-kdo2-lipidA  (cytosol)
   MetaNetX MNXR69227

10. heptosyltransferase III (LPS core synthesis) (HEPT3), EC 2.4.1.-
   ADP-L-glycero-D-manno-heptose + phospho-heptosyl-heptosyl-kdo2-lipidA → ADP + proton + heptosyl-phospho-heptosyl-heptosyl-kdo2-lipidA  (cytosol)
   Genes: g.3645.peg.696
   MetaNetX MNXR83108

11. LPS heptose kinase II (LPS core synthesis) (HEPK2), EC 2.7.1.167
   ATP + heptosyl-phospho-heptosyl-heptosyl-kdo2-lipidA → ADP + proton + phospho-heptosyl-phospho-heptosyl-heptosyl-kdo2-lipidA  (cytosol)
   MetaNetX MNXR69228

12. 3-deoxy-D-manno-octulosonic acid transferase III (LPS core biosynthesis) (MOAT3C), EC 2.4.99.12
   CMP-3-deoxy-D-manno-octulosonate + phospho-heptosyl-phospho-heptosyl-heptosyl-kdo2-lipidA → CMP + proton + kdo-phospho-heptosyl-phospho-heptosyl-heptosyl-kdo2-lipidA  (cytosol)
   MetaNetX MNXR69478

13. rhamnosyltransferase I (LPS core biosynthesis) (RHAT1), EC 2.4.1.-
   dTDP-L-rhamnose + kdo-phospho-heptosyl-phospho-heptosyl-heptosyl-kdo2-lipidA → dTDP + proton + inner core oligosaccharide lipid A (E coli)  (cytosol)
   MetaNetX MNXR94267

14. glucosyltransferase I (LPS core synthesis) (GLCTR1), EC 2.4.1.-
   inner core oligosaccharide lipid A (E coli) + UDPglucose → glucosyl-inner core oligosaccharide lipid A + proton + UDP  (cytosol)
   MetaNetX MNXR94192

15. galactosyltransferase I (LPS core synthesis) (GALT1), EC 2.4.1.-
   glucosyl-inner core oligosaccharide lipid A + UDPglucose → galactosyl-glucosyl-inner core oligosaccharide lipid A + proton + UDP  (cytosol)
   MetaNetX MNXR69104

16. glucosyltransferase II (LPS core synthesis) (GLCTR2), EC 2.4.1.-
   galactosyl-glucosyl-inner core oligosaccharide lipid A + UDPglucose → glucosyl-galactosyl-glucosyl-inner core oligosaccharide lipid A + proton + UDP  (cytosol)
   MetaNetX MNXR69158

17. glucosyltransferase III (LPS core synthesis) (GLCTR3), EC 2.4.1.-
   glucosyl-galactosyl-glucosyl-inner core oligosaccharide lipid A + UDPglucose → glucosyl-glucosyl-galactosyl-glucosyl-inner core oligosaccharide lipid A + proton + UDP  (cytosol)
   MetaNetX MNXR69159

18. heptosyltransferase IV (LPS core synthesis) (HEPT4), EC 2.4.1.56
   ADP-L-glycero-D-manno-heptose + glucosyl-glucosyl-galactosyl-glucosyl-inner core oligosaccharide lipid A → ADP + core oligosaccharide lipid A + proton  (cytosol)
   MetaNetX MNXR83109

19. 3-deoxy-D-manno-octulosonic acid transferase (MOAT), EC 2.4.99.12
   CMP-3-deoxy-D-manno-octulosonate + 2,3,23-Tetrakis(beta-hydroxymyristoyl)-D-glucosaminyl-1,6-beta-D-glucosamine 1,4-bisphosphate → CMP + proton + KDO-lipid IV(A)  (cytosol)
   Genes: g.3645.peg.263
   MetaNetX MNXR3619

20. sedoheptulose 7-phosphate isomerase (reversible) (S7PIr), EC 5.3.1.-
   Sedoheptulose 7-phosphate ⇌ D-Glycero-D-manno-heptose 7-phosphate  (cytosol)
   MetaNetX MNXR19002

21. D-glycero-D-manno-heptose 7-phosphate kinase (GMHEPK), EC 2.7.1.167, 2.7.7.70
   ATP + D-Glycero-D-manno-heptose 7-phosphate → ADP + D-Glycero-D-manno-heptose 1,7-bisphosphate + proton  (cytosol)
   MetaNetX MNXR58824

22. D-glycero-D-manno-heptose 1,7-bisphosphate phosphatase (GMHEPPA), EC 3.1.3.82, 3.1.3.83
   D-Glycero-D-manno-heptose 1,7-bisphosphate + Water → D-Glycero-D-manno-heptose 1-phosphate + hydrogenphosphate  (cytosol)
   Genes: g.3645.peg.1923
   MetaNetX MNXR2786

23. D-glycero-D-manno-hepose 1-phosphate adenyltransferase (GMHEPAT), EC 2.7.1.167, 2.7.7.70
   ATP + D-Glycero-D-manno-heptose 1-phosphate + proton → ADP-D-glycero-D-manno-heptose + Diphosphate  (cytosol)
   MetaNetX MNXR74523

24. ADP-D-glycero-D-manno-heptose epimerase (AGMHE), EC 5.1.3.20
   ADP-D-glycero-D-manno-heptose → ADP-L-glycero-D-manno-heptose  (cytosol)
   Genes: g.3645.peg.316
   MetaNetX MNXR74422

25. dTDP-4-dehydrorhamnose reductase, reversible (TDPDRRr), EC 1.1.1.133
   dTDP-4-dehydro-6-deoxy-L-mannose(2-) + proton + Nicotinamide adenine dinucleotide phosphate - reduced ⇌ dTDP-L-rhamnose + Nicotinamide adenine dinucleotide phosphate  (cytosol)
   MetaNetX MNXR69950

26. UDP-3-O-acetylglucosamine deacetylase (UHGADA), EC 3.5.1.108
   Water + UDP-3-O-(3-hydroxytetradecanoyl)-N-acetylglucosamine → Acetate + UDP-3-O-(3-hydroxytetradecanoyl)-D-glucosamine  (cytosol)
   Genes: g.3645.peg.2474
   MetaNetX MNXR56025

27. UDP-3-O-(3-hydroxymyristoyl)glucosamine acyltransferase (U23GAAT), EC 2.3.1.191
   (R)-3-Hydroxytetradecanoyl-[acyl-carrier protein] + UDP-3-O-(3-hydroxytetradecanoyl)-D-glucosamine → acyl carrier protein + proton + UDP-2,3-bis(3-hydroxytetradecanoyl)glucosamine  (cytosol)
   Genes: g.3645.peg.255
   MetaNetX MNXR38093

28. Lipid A disaccaride synthase (LPADSS), EC 2.4.1.182
   2,3-Bis(3-hydroxytetradecanoyl)-beta-D-glucosaminyl 1-phosphate + UDP-2,3-bis(3-hydroxytetradecanoyl)glucosamine → proton + Lipid A Disaccharide + UDP  (cytosol)
   Genes: g.3645.peg.903
   MetaNetX MNXR55674

29. Tetraacyldisaccharide 4kinase (TDSK), EC 2.7.1.130
   ATP + Lipid A Disaccharide → ADP + proton + 2,3,23-Tetrakis(beta-hydroxymyristoyl)-D-glucosaminyl-1,6-beta-D-glucosamine 1,4-bisphosphate  (cytosol)
   Genes: g.3645.peg.1702
   MetaNetX MNXR5010

30. UDP-sugar hydrolase (USHD), EC 3.6.1.45
   Water + UDP-2,3-bis(3-hydroxytetradecanoyl)glucosamine → 2 proton + 2,3-Bis(3-hydroxytetradecanoyl)-beta-D-glucosaminyl 1-phosphate + UMP  (cytosol)
   Genes: g.3645.peg.1703
   MetaNetX MNXR5314